Pathway: 2-Oxocarboxylic acid metabolism - Pseudomonas sp. LPH1
KEGG pathway pslp01210
Organism: Pseudomonas sp. LPH1 (Prokaryotes > Bacteria > other Gammaproteobacteria > Pseudomonas)
Derived from the reference map by orthology, which does not show that the pathway is active here.
Only part of this genome's gene assignments is listed here.
Class: Pathway map

2-Oxocarboxylic acids, also called 2-oxo acids and alpha-keto acids, are the most elementary set of metabolites that includes pyruvate (2-oxopropanoate), 2-oxobutanoate, oxaloacetate (2-oxosuccinate) and 2-oxoglutarate. This diagram illustrates the architecture of chain extension and modification reaction modules for 2-oxocarboxylic acids. The chain extension module RM001 is a tricarboxylic pathway where acetyl-CoA derived carbon is used to extend the chain length by one. The chain modification modules RM002 (including RM032) and RM033, together with a reductive amination step (RC00006 or RC00036), generate basic and branched-chain amino acids, respectively. The modification module RM030 is used in the biosynthesis of glucosinolates, a class of plant secondary metabolites, for conversion to oxime followed by addition of thio-glucose moiety. Furthermore, the chain extension from 2-oxoadipate to 2-oxosuberate is followed by coenzyme B biosynthesis in methonogenic archaea.

Leucine biosynthesis, 2-oxoisovalerate => 2-oxoisocaproate (module M00432, complete in this genome)
Step 1: 3-Methyl-2-oxobutanoic acid + Acetyl-CoA => alpha-Isopropylmalate. alpha-Isopropylmalate + CoA <=> Acetyl-CoA + 3-Methyl-2-oxobutanoic acid + H2O (R01213, EC 2.3.3.13). Catalysed by 2-isopropylmalate synthase: BHQ29_04745.
Step 2: alpha-Isopropylmalate => (2R,3S)-3-Isopropylmalate. alpha-Isopropylmalate <=> 2-Isopropylmaleate + H2O (R03968, EC 4.2.1.33). Catalysed by 3-isopropylmalate/(R)-2-methylmalate dehydratase large subunit: BHQ29_12730. Then: (2R,3S)-3-Isopropylmalate <=> 2-Isopropylmaleate + H2O (R04001, EC 4.2.1.33). Catalysed by 3-isopropylmalate/(R)-2-methylmalate dehydratase large subunit: BHQ29_12730.
Step 3: (2R,3S)-3-Isopropylmalate => 4-Methyl-2-oxopentanoate. Reaction R04426 then R01652.

Further reactions
Pyruvate => (S)-2-Acetolactate. (S)-2-Acetolactate + CO2 <=> 2 Pyruvate (R00226, EC 2.2.1.6). Catalysed by acetolactate synthase I/II/III large subunit: BHQ29_10855; acetolactate synthase I/III small subunit: BHQ29_04035.
2-Oxobutanoate => (S)-2-Aceto-2-hydroxybutanoate. Pyruvate + 2-Oxobutanoate <=> (S)-2-Aceto-2-hydroxybutanoate + CO2 (R08648, EC 2.2.1.6). Catalysed by acetolactate synthase I/II/III large subunit: BHQ29_10855; acetolactate synthase I/III small subunit: BHQ29_04035.
(R)-2-Methylmalate => 2-Methylmaleate. (R)-2-Methylmalate <=> 2-Methylmaleate + H2O (R03896, EC 4.2.1.35). Catalysed by 3-isopropylmalate/(R)-2-methylmalate dehydratase large subunit: BHQ29_12730.
2-Methylmaleate => D-erythro-3-Methylmalate. 2-Methylmaleate + H2O <=> D-erythro-3-Methylmalate (R03898, EC 4.2.1.35). Catalysed by 3-isopropylmalate/(R)-2-methylmalate dehydratase large subunit: BHQ29_12730.
L-Aspartate => 4-Phospho-L-aspartate. ATP + L-Aspartate <=> ADP + 4-Phospho-L-aspartate (R00480, EC 2.7.2.4). Catalysed by aspartate kinase: BHQ29_13890.
Pyruvate => Acetyl-CoA. Pyruvate + CoA + NAD+ <=> Acetyl-CoA + CO2 + NADH + H+ (R00209, EC 1.2.1.104). Catalysed by pyruvate dehydrogenase E1 component: BHQ29_19410.
alpha-Isopropylmalate => (2R,3S)-3-Isopropylmalate. (2R,3S)-3-Isopropylmalate <=> alpha-Isopropylmalate (R10170, EC 4.2.1.33). Catalysed by 3-isopropylmalate/(R)-2-methylmalate dehydratase large subunit: BHQ29_12730.
2-(2'-Methylthio)ethylmalic acid <=> 3-(2'-Methylthio)ethylmalic acid (R08620, EC 4.2.1.170). Catalysed by 3-isopropylmalate/(R)-2-methylmalate dehydratase large subunit: BHQ29_12730.
2-(3'-Methylthio)propylmalic acid <=> 3-(3'-Methylthio)propylmalic acid (R08624, EC 4.2.1.170). Catalysed by 3-isopropylmalate/(R)-2-methylmalate dehydratase large subunit: BHQ29_12730.
2-(4'-Methylthio)butylmalic acid <=> 3-(4'-Methylthio)butylmalic acid (R08628, EC 4.2.1.170). Catalysed by 3-isopropylmalate/(R)-2-methylmalate dehydratase large subunit: BHQ29_12730.
2-(5'-Methylthio)pentylmalic acid <=> 3-(5'-Methylthio)pentylmalic acid (R08634, EC 4.2.1.170). Catalysed by 3-isopropylmalate/(R)-2-methylmalate dehydratase large subunit: BHQ29_12730.
2-(6'-Methylthio)hexylmalic acid <=> 3-(6'-Methylthio)hexylmalic acid (R08641, EC 4.2.1.170). Catalysed by 3-isopropylmalate/(R)-2-methylmalate dehydratase large subunit: BHQ29_12730.
2-(7'-Methylthio)heptylmalic acid <=> 3-(7'-Methylthio)heptylmalic acid (R08645, EC 4.2.1.170). Catalysed by 3-isopropylmalate/(R)-2-methylmalate dehydratase large subunit: BHQ29_12730.

Modules complete in this genome
Valine/isoleucine biosynthesis, pyruvate => valine / 2-oxobutanoate => isoleucine (M00019)
Leucine biosynthesis, 2-oxoisovalerate => 2-oxoisocaproate (M00432)
